One subsystem of Path2Models BMID000000140291, a genome-scale metabolic model of Bacillus cereus (strain ATCC 14579 / DSM 31): 20 reactions and 38 genes.
The model assigns no subsystems; reactions are grouped by the KEGG pathway of their KEGG reaction, so a group may be only a fragment of its pathway. Arrows are two-way because the pipeline did not curate directions.

1. protoheme IX farnesyltransferase, EC 2.5.1.-
   H2O + heme b + Farnesyl diphosphate ⇌ diphosphate(3-) + ferroheme o  (intracellular)
   Genes: BC3945 or MetaCyc_GJEU_3941_MONOMER

2. R07412
   ferroheme o ⇌ heme a  (intracellular)
   Genes: BC3946

3. L-glutamate:tRNA(Glu) ligase (AMP-forming), EC 6.1.1.17, 6.1.1.24
   ATP + L-glutamate + tRNA(Glu) ⇌ diphosphate(3-) + AMP + L-glutamyl-tRNA(Glu)  (intracellular)
   Genes: BC0108 or MetaCyc_GJEU_109_MONOMER

4. L-glutamate-semialdehyde: NADP+ oxidoreductase(L-glutamyl-tRNA(Glu)-forming), EC 1.2.1.70
   H(+) + NADPH + L-glutamyl-tRNA(Glu) ⇌ (S)-4-amino-5-oxopentanoic acid zwitterion + NADP(+) + tRNA(Glu)  (intracellular)
   Genes: BC4473 or MetaCyc_GJEU_4469_MONOMER

5. (S)-4-Amino-5-oxopentanoate 4,5-aminomutase, EC 5.4.3.8
   5-aminolevulinate ⇌ (S)-4-amino-5-oxopentanoic acid zwitterion  (intracellular)
   Genes: BC0512 or BC4468 or MetaCyc_GJEU_514_MONOMER or MetaCyc_GJEU_4464_MONOMER

6. protoheme ferro-lyase (protoporphyrin-forming), EC 4.99.1.1
   2 H(+) + heme b ⇌ Fe(2+) + Protoporphyrin  (intracellular)
   Genes: BC1069 or BC1154 or MetaCyc_GJEU_1069_MONOMER or MetaCyc_GJEU_1154_MONOMER

7. Fe(II):oxygen oxidoreductase, EC 1.16.3.1
   4 H(+) + 4 Fe(2+) + dioxygen ⇌ 4 Fe(3+) + 2 H2O  (intracellular)
   Genes: BC5048 or MetaCyc_GJEU_2011_MONOMER or MetaCyc_GJEU_5038_MONOMER

8. S-Adenosyl-L-methionine:uroporphyrin-III C-methyltransferase, EC 4.99.1.4
   H(+) + 2 H(+) + siroheme ⇌ Fe(2+) + sirohydrochlorin  (intracellular)
   Genes: BC1428 or BC2132 or MetaCyc_GJEU_1427_MONOMER

9. S-Adenosyl-L-methionine:uroporphyrin-III C-methyltransferase, EC 1.3.1.76, 2.1.1.107
   H(+) + NADH(2-) + sirohydrochlorin ⇌ NAD(+) + dihydrosirohydrochlorin  (intracellular)
   Genes: BC1428 or BC2132

10. S-adenosyl-L-methionine:uroporphyrin-III C-methyltransferase, EC 2.1.1.107
   H(+) + 2 S-adenosyl-L-homocysteine + dihydrosirohydrochlorin ⇌ 2 S-adenosyl-L-methionine + uroporphyrinogen III(8-)  (intracellular)
   Genes: BC1426 or BC2134

11. coproporphyrinogen-III:S-adenosyl-L-methionine oxidoreductase(decarboxylating), EC 1.3.99.22
   2 CO(2) + 2 5'-deoxyadenosine + protoporphyrinogen(2-) + 2 L-methionine zwitterion ⇌ 2 S-adenosyl-L-methionine + coproporphyrinogen III(4-)  (intracellular)
   Genes: BC0889 or BC4315 or MetaCyc_GJEU_889_MONOMER or MetaCyc_GJEU_4311_MONOMER

12. Uroporphyrinogen-III carboxy-lyase, EC 4.1.1.37
   4 H(+) + uroporphyrinogen III(8-) ⇌ 4 CO(2) + coproporphyrinogen III(4-)  (intracellular)
   Genes: BC1068 or MetaCyc_GJEU_1068_MONOMER

13. Uroporphyrinogen I carboxy-lyase, EC 4.1.1.37
   4 H(+) + uroporphyrinogen I ⇌ 4 CO(2) + coproporphyrinogen I  (intracellular)
   Genes: BC1068 or MetaCyc_GJEU_1068_MONOMER

14. Coproporphyrinogen:oxygen oxidoreductase(decarboxylating), EC 1.3.3.3
   2 H(+) + dioxygen + coproporphyrinogen III(4-) ⇌ 2 CO(2) + 2 H2O + protoporphyrinogen(2-)  (intracellular)
   Genes: BC0889 or BC4315 or MetaCyc_GJEU_889_MONOMER or MetaCyc_GJEU_4311_MONOMER

15. protoporphyrinogen-IX:oxygen oxidoreductase, EC 1.3.3.4
   3 hydrogen peroxide + Protoporphyrin ⇌ protoporphyrinogen(2-) + 3 dioxygen  (intracellular)
   Genes: BC1070 or BC2354 or MetaCyc_GJEU_1070_MONOMER or MetaCyc_GJEU_2354_MONOMER

16. protoporphyrinogen IX:menaquinone oxidoreductase, EC 1.3.5.3
   Protoporphyrin + 3 Menaquinol ⇌ protoporphyrinogen(2-) + 3 Menaquinone  (intracellular)
   Genes: BC1070 or BC2354

17. Hydroxymethylbilane hydro-lyase(cyclizing), EC 4.2.1.75
   H2O + uroporphyrinogen III(8-) ⇌ preuroporphyrinogen(8-)  (intracellular)
   Genes: BC2134 or BC4470

18. porphobilinogen:(4-[2-carboxyethyl]-3-[carboxymethyl]pyrrol-2-yl)methyltransferase (hydrolysing), EC 2.5.1.61, 4.2.1.24, 4.3.1.8
   H2O + 4 porphobilinogen(1-) ⇌ 4 NH4(+) + preuroporphyrinogen(8-)  (intracellular)
   Genes: BC4471

19. sirohydrochlorin cobalt-lyase, EC 4.99.1.3
   H(+) + cobalt-sirohydrochlorin ⇌ Co(2+) + sirohydrochlorin  (intracellular)
   Genes: MetaCyc_GJEU_1427_MONOMER or MetaCyc_GJEU_2133_MONOMER

20. 5-aminolevulinate hydro-lyase (adding 5-aminolevulinate and cyclizing; porphobilinogen-forming), EC 4.2.1.24
   H(+) + 2 H2O + porphobilinogen(1-) ⇌ 2 5-aminolevulinate  (intracellular)
   Genes: BC4469 or MetaCyc_GJEU_4465_MONOMER

Genes: BC0889, BC4315, MetaCyc_GJEU_889_MONOMER, MetaCyc_GJEU_4311_MONOMER, BC3945, MetaCyc_GJEU_3941_MONOMER, BC1069, BC1154, MetaCyc_GJEU_1069_MONOMER, MetaCyc_GJEU_1154_MONOMER, BC5048, MetaCyc_GJEU_2011_MONOMER, MetaCyc_GJEU_5038_MONOMER, BC1070, BC2354, MetaCyc_GJEU_1070_MONOMER, MetaCyc_GJEU_2354_MONOMER, BC1068, MetaCyc_GJEU_1068_MONOMER, BC2134, BC4470, BC1426, BC4471, BC4469, MetaCyc_GJEU_4465_MONOMER, BC0512, BC4468, MetaCyc_GJEU_514_MONOMER, MetaCyc_GJEU_4464_MONOMER, BC4473, MetaCyc_GJEU_4469_MONOMER, BC1428, BC2132, MetaCyc_GJEU_1427_MONOMER, BC3946, BC0108, MetaCyc_GJEU_109_MONOMER, MetaCyc_GJEU_2133_MONOMER

Subsystem: Porphyrin and chlorophyll metabolism